NAD/NADP Cofactor Biosynthesis in an organism or community that the file does not name
Subsystem of 2015_10_15_model (marichards/methanococcus), a genome-scale metabolic model of an organism or community that the file does not name. It holds 9 reactions and 6 genes.

- Iminoaspartate + Glycerone-phosphate => H+ + 2 H2O + Phosphate + Quinolinate in the cytosol. quinolinate synthase (EC 2.5.1.72), encoded by mmp1242.
- 2 H+ + Quinolinate + PRPP => CO2 + PPi + Nicotinate ribonucleotide in the cytosol. Nicotinate-nucleotide:pyrophosphate phosphoribosyltransferase (EC 2.4.2.19), encoded by mmp0877.
- ATP + Nicotinate ribonucleotide => PPi + Deamido-NAD in the cytosol. ATP:nicotinamide-nucleotide adenylyltransferase (EC 2.7.7.1, 2.7.7.18), no gene assigned.
- ATP + NH3 + Deamido-NAD => NAD + PPi + AMP in the cytosol. Deamino-NAD+:ammonia ligase (AMP-forming) (EC 6.3.1.5), encoded by mmp1349.
- NAD + TTP <=> NADP + dTDP in the cytosol. NAD kinase (dTTP) (EC 2.7.1.23), encoded by mmp1489.
- H2O + ADPribose => ribose-5-phosphate + AMP in the cytosol. ADPribose ribophosphohydrolase (EC 3.6.1.13), encoded by mmp0339.
- ATP + Nicotinamide ribonucleotide <=> NAD + PPi in the cytosol. ATP:nicotinamide-nucleotide adenylyltransferase (EC 2.7.7.1, 2.7.7.18), encoded by mmp1578.
- NAD + ATP <=> NADP + ADP in the cytosol. ATP:NAD+ 2'-phosphotransferase (EC 2.7.1.23), encoded by mmp1489.
- H+ + Niacin + PRPP => PPi + Nicotinate ribonucleotide in the cytosol. Nicotinate D-ribonucleotide:pyrophosphate phosphoribosyltransferase (EC 2.4.2.11), no gene assigned.